Cardiolipin Biosynthesis CL(i-12:0/19:0/21:0/22:0) (SMP0327980)

Organism: Mus musculus
Category: Metabolite Pathway / Metabolic

Summary:
Cardiolipin (CL) is an important component of the inner mitochondrial membrane where it constitutes about 20% of the total lipid composition. It is essential for the optimal function of numerous enzymes that are involved in mitochondrial energy metabolism (Wikipedia). Cardiolipin biosynthesis occurs mainly in the mitochondria, but there also exists an alternative synthesis route for CDP-diacylglycerol that takes place in the endoplasmic reticulum. This second route may supplement this pathway. All membrane-localized enzymes are coloured dark green in the image. First, dihydroxyacetone phosphate (or glycerone phosphate) from glycolysis is used by the cytosolic enzyme glycerol-3-phosphate dehydrogenase [NAD(+)] to synthesize sn-glycerol 3-phosphate. Second, the mitochondrial outer membrane enzyme glycerol-3-phosphate acyltransferase esterifies an acyl-group to the sn-1 position of sn-glycerol 3-phosphate to form 1-acyl-sn-glycerol 3-phosphate (lysophosphatidic acid or LPA). Third, the enzyme 1-acyl-sn-glycerol-3-phosphate acyltransferase converts LPA into phosphatidic acid (PA or 1,2-diacyl-sn-glycerol 3-phosphate) by esterifying an acyl-group to the sn-2 position of the glycerol backbone. PA is then transferred to the inner mitochondrial membrane to continue cardiolipin synthesis. Fourth, magnesium-dependent phosphatidate cytidylyltransferase catalyzes the conversion of PA into CDP-diacylglycerol. Fifth, CDP-diacylglycerol--glycerol-3-phosphate 3-phosphatidyltransferase synthesizes phosphatidylglycerophosphate (PGP). Sixth, phosphatidylglycerophosphatase and protein-tyrosine phosphatase dephosphorylates PGP to form phosphatidylglycerol (PG). Last, cardiolipin synthase catalyzes the synthesis of cardiolipin by transferring a phosphatidyl group from a second CDP-diacylglycerol to PG. It requires a divalent metal cation cofactor.

Proteins:
Glycerol-3-phosphate dehydrogenase [NAD(+)], cytoplasmic (Gpd1, P13707); Glycerol-3-phosphate dehydrogenase [NAD(+)], cytoplasmic (Gpd1, Q5DTS5); 1-Acyl-sn-glycerol-3-phosphate acyltransferase epsilon (Agpat5, Q9D1E8); 1-acyl-sn-glycerol-3-phosphate acyltransferase epsilon (Agpat5, Q8CGN6); Phosphatidate cytidylyltransferase 2 (Cds2, Q99L43); Phosphatidate cytidylyltransferase 2 (Cds2, Q6NSU1); CDP-diacylglycerol--glycerol-3-phosphate 3-phosphatidyltransferase, mitochondrial (Pgs1, Q8BHF7); CDP-diacylglycerol--glycerol-3-phosphate 3-phosphatidyltransferase, mitochondrial (Pgs1, Q8R4R7); Phosphatidylglycerophosphatase and protein-tyrosine phosphatase 1 (Ptpmt1, Q66GT5); Phosphatidylglycerophosphatase and protein-tyrosine phosphatase 1 (Ptpmt1, Q9D622); Glycerol-3-phosphate acyltransferase; Cardiolipin synthase

Genes in the diagram:
Gpam, Crls1

Metabolites:
Coenzyme A; Cytidine monophosphate; Cytidine triphosphate; Dihydroxyacetone phosphate; Glycerol 3-phosphate; Hydrogen Ion; Isododecanoyl-CoA; LysoPA(i-12:0/0:0); NAD; NADH; Nonadecanoyl-CoA; PG(16:0/16:0); Phosphate; Pyrophosphate; Water

Reactions among these elements:
1. Dihydroxyacetone phosphate + NADH => Glycerol 3-phosphate + NAD; catalysed by Glycerol-3-phosphate dehydrogenase [NAD(+)], cytoplasmic (Gpd1)
2. Isododecanoyl-CoA + Glycerol 3-phosphate => Coenzyme A + LysoPA(i-12:0/0:0); catalysed by Glycerol-3-phosphate acyltransferase

References:
PMID 3027100, PMID 3755721, PMID 3015943, PMID 1721057, PMID 16682971, PMID 16141072